One subsystem of Model Exported from COBRA Toolbox (emilpaulitz/PCM), a genome-scale metabolic model of an organism or community that the file does not name: 6 reactions and 3 genes.

- Geranylgeranyl_diphosphate + Homogentisate -> CO2, carbon dioxide + Diphosphate, Pyrophosphate + 6-Geranylgeranyl-2-methylbenzene-1,4-diol in the chloroplast. geranylgeranyl-diphosphate:homogentisate geranylgeranyltransferase (EC 2.5.1.116), no gene assigned. Imported from aragem model, gpr from Uniprot
- S-Adenosylmethionine + 6-Geranylgeranyl-2-methylbenzene-1,4-diol <-> Adenosylhomocysteine + H+, proton + 6-Geranylgeranyl-2,3-dimethylbenzene-1,4-diol in the chloroplast. S-adenosyl-L-methionine:6-geranylgeranyl-2-methylbenzene-1,4-diol C3-methyltransferase (EC 2.1.1.295), encoded by At3g63410.
- S-Adenosylmethionine + gamma-Tocotrienol <-> Adenosylhomocysteine + H+, proton + alpha-Tocotrienol in the chloroplast. S-adenosyl-L-methionine:gamma-tocotrienol 5-O-methyltransferase (EC 2.1.1.95), encoded by At1g64970.
- S-Adenosylmethionine + delta-Tocotrienol <-> Adenosylhomocysteine + H+, proton + beta-Tocotrienol in the chloroplast. S-adenosyl-L-methionine:delta-tocotrienol 5-O-methyltransferase (EC 2.1.1.95), encoded by At1g64970.
- gamma-Tocotrienol <-> 6-Geranylgeranyl-2,3-dimethylbenzene-1,4-diol in the chloroplast. gamma-tocotrienol lyase (decyclizing) (EC 5.5.1.24), encoded by At4g32770.
- delta-Tocotrienol <-> 6-Geranylgeranyl-2-methylbenzene-1,4-diol in the chloroplast. delta-tocotrienol lyase (decyclizing) (EC 5.5.1.24), encoded by At4g32770.

Genes: At3g63410, At4g32770, At1g64970

Subsystem: MetaCyc:vitamin E biosynthesis (tocotrienols)